Glycine, serine, alanine, and threonine metabolism in Helicobacter pylori F57
Subsystem of AGORA2 Helicobacter pylori F57, a genome-scale metabolic model of Helicobacter pylori F57, version 2.01. It holds 14 reactions and 14 genes.
Reactions are grouped by the subsystem they have in other AGORA2 strains.

- O-Acetyl-L-serine + Pyrazole <=> Acetate + beta-Pyrazol-1-ylalanine + H+ in the cytoplasm. O3-acetyl-L-serine:pyrazole 1-(2-amino-2-carboxyethyl)transferase, encoded by WP_000858184.1.
- L-aspartate + ATP => 4-Phospho-L-aspartate + ADP in the cytoplasm. aspartate kinase, irreversible, encoded by 866346.4.1274.peg.
- L-Aspartate 4-semialdehyde + NADP+ + phosphate <=> 4-Phospho-L-aspartate + H+ + NADPH in the cytoplasm. aspartate-semialdehyde dehydrogenase (EC 1.2.1.11), encoded by 866346.4.1237_2.peg.
- Choline + NAD+ => betaine aldehyde + H+ + NADH in the cytoplasm. choline dehydrogenase (EC 1.1.1.-, 1.1.1.1), encoded by HPF57_RS05440.
- L-homoserine + NAD+ <=> L-Aspartate 4-semialdehyde + H+ + NADH in the cytoplasm. homoserine dehydrogenase (NADH) (EC 1.1.1.3), encoded by 866346.4.904.peg.
- L-homoserine + NADP+ <=> L-Aspartate 4-semialdehyde + H+ + NADPH in the cytoplasm. homoserine dehydrogenase (NADPH) (EC 1.1.1.3), encoded by 866346.4.904.peg.
- ATP + L-homoserine => ADP + H+ + O-phosphonato-L-homoserine(2-) in the cytoplasm. homoserine kinase (EC 2.7.1.39), encoded by 866346.4.477_6.peg.
- H2O + O-phosphonato-L-homoserine(2-) => phosphate + L-threonine in the cytoplasm. Threonine Synthase (EC 4.2.3.1), encoded by 866346.4.151.peg.
- H2O + H+ + O-Carbamoyl-L-serine <=> CO2 + 2 Ammonium + Pyruvate in the cytoplasm. O-carbamoyl-L-serine ammonia-lyase (decarboxylating; pyruvate-forming), encoded by WP_000146030.1.
- 3-Phospho-D-glycerate + NAD+ <=> 3-phosphonatooxypyruvate(3-) + H+ + NADH in the cytoplasm. 3-Phospho-D-glycerateNAD+ 2-oxidoreductase (EC 1.1.1.95), encoded by 866346.4.1096.peg or 866346.4.153.peg.
- 3-phosphonatooxypyruvate(3-) + L-glutamate => 2-Oxoglutarate + O-Phospho-L-serine in the cytoplasm. Phosphoserine Transaminase (EC 2.6.1.52), encoded by 866346.4.811_2.peg.
- H2O + O-Phospho-L-serine => phosphate + L-serine in the cytoplasm. Phosphoserine Phosphatase (L-Serine) (EC 3.1.3.3), encoded by 866346.4.726_4.peg.
- Hydrogen sulfide + L-serine => L-cysteine + H2O in the cytoplasm. L-Serine hydro-lyase (adding homocysteine), encoded by HPF57_RS00635.
- L-serine + 5,6,7,8-Tetrahydrofolate <=> Glycine + H2O + 5,10-Methylenetetrahydrofolate in the cytoplasm. Glycine Hydroxymethyltransferase, Reversible (EC 2.1.2.1), encoded by 866346.4.222.peg.